Ethylbenzene degradation in Arabidopsis thaliana
Subsystem of Arabidopsis (sysbiolux/ISB705MetabolicNetworkModeling), a genome-scale metabolic model of Arabidopsis thaliana. It holds 3 reactions and 7 genes.
The model file names no subsystems; reactions are grouped by the subsystem or pathway that their identifiers have in BiGG, VMH, KEGG or MetaCyc, so a group may be only a fragment of its pathway.

1. 4-hydroxybutyryl-CoA dehydratase
   1 (S)-1-Phenylethanol => Acetophenone  (cytoplasm)
   Genes: AT1G18270 or (AT3G03330 and IBR1 [AT4G05530])

2. Benzoyl acetate: CoA ligase
   ATP + CoA + Benzoyl acetate <=> H+ + AMP + Diphosphate + Benzoyl acetyl-CoA  (cytoplasm)
   Genes: OPCL1 [AT1G20510]

3. Benzoyl acetate: CoA ligase
   CoA + Benzoyl acetyl-CoA => Acetyl-CoA + S-Benzoate coenzyme A  (cytoplasm)
   Genes: PKT4 [AT1G04710] or (PKT3 [AT2G33150] and KAT5 [AT5G48880])